One subsystem of Generated by homology with MetaCyc database (JunGeng/Microbiota-D3), a genome-scale metabolic model of Anaerostipes caccae L1-92: 3 reactions and 3 genes.

1. glycerol-3-phosphate dehydrogenase, EC 1.1.1.94
   glycerone phosphate + NADH-P-OR-NOP + H+ => sn-glycerol 3-phosphate + NAD(P)+  (system)
   Genes: LCQ53_RS13590 [WP_006567384.1]

2. acyl phosphate:glycerol-3-phosphate acyltransferase
   Acyl-Phosphates + sn-glycerol 3-phosphate => ACYL-SN-GLYCEROL-3P + phosphate  (system)
   Genes: plsY [WP_006567385.1]

3. phosphate acyltransferase
   Acyl-[acyl-carrier protein] + phosphate <=> Acyl carrier protein + Acyl-Phosphates  (system)
   Genes: plsX [WP_006565850.1]

Subsystem: CDP-diacylglycerol biosynthesis III